A KEGG organism pathway
Organism: Enterobacter sp. Crenshaw (Prokaryotes > Bacteria > Enterobacteria > Enterobacter)
Projected from a reference pathway through KEGG orthologs, so not all of it need apply to this organism.
Only part of this genome's gene assignments is listed here.

[Genes]
  rnc (NWV12_16580): ribonuclease III [K03685; EC 3.1.26.3]
  orn (NWV12_01940): oligoribonuclease [K13288; EC 3.1.-.-]

Name of this pathway: Ribosome biogenesis in eukaryotes - Enterobacter sp. Crenshaw
KEGG pathway entc03008
Class: Genetic Information Processing > Translation
